Organism: Mus musculus
Category: Metabolic

## Summary
A triglyceride (TG, triacylglycerol, TAG, or triacylglyceride) is an ester derived from glycerol and three fatty acids. Triglycerides are the main constituents of body fat in humans and other animals, as well as vegetable fat. They are also present in the blood to enable the bidirectional transference of adipose fat and blood glucose from the liver, and are a major component of human skin oils (Wikipedia). De novo biosynthesis of triglycerides is also known as the phosphatidic acid pathway, and it is mainly associated with the liver and adipose tissue. All membrane-localized enzymes are coloured dark green in the image. First, dihydroxyacetone phosphate (or glycerone phosphate) from glycolysis is used by the cytosolic enzyme glycerol-3-phosphate dehydrogenase [NAD(+)] to synthesize sn-glycerol 3-phosphate. Second, the mitochondrial outer membrane enzyme glycerol-3-phosphate acyltransferase esterifies an acyl-group to the sn-1 position of sn-glycerol 3-phosphate to form 1-acyl-sn-glycerol 3-phosphate (lysophosphatidic acid or LPA). The next three steps are localized to the endoplasmic reticulum membrane. The enzyme 1-acyl-sn-glycerol-3-phosphate acyltransferase converts LPA into phosphatidic acid (1,2-diacyl-sn-glycerol 3-phosphate) by esterifying an acyl-group to the sn-2 position of the glycerol backbone. Next, magnesium-dependent phosphatidate phosphatase catalyzes the conversion of phosphatidic acid into diacylglycerol. Last, the enzyme diacylglycerol O-acyltransferase synthesizes triacylglycerol from diacylglycerol and a fatty acyl-CoA.

## Proteins
Diacylglycerol O-acyltransferase 1 (Dgat1, Q9Z2A7); Glycerol-3-phosphate acyltransferase 1, mitochondrial (Gpam, Q61586); Phosphatidate phosphatase LPIN1 (Lpin1, Q91ZP3); 1-acyl-sn-glycerol-3-phosphate acyltransferase beta (Agpat2, Q8K3K7); Glycerol-3-phosphate dehydrogenase [NAD(+)], cytoplasmic (Gpd1, P13707)

## Metabolites
Adrenoyl-CoA; Coenzyme A; DG(20:1(11Z)/22:4(7Z,10Z,13Z,16Z)/0:0); Dihydroxyacetone phosphate; Glycerol 3-phosphate; Gondoyl-CoA; Hydrogen Ion; LPA(20:1(11Z)/0:0); NAD; NADH; Nervonoyl-CoA; PA(20:1(11Z)/22:4(7Z,10Z,13Z,16Z)); Phosphate; TG(20:1(11Z)/22:4(7Z,10Z,13Z,16Z)/24:1(15Z)); Water

## Reactions and transport
1. NADH + Dihydroxyacetone phosphate + Hydrogen Ion => NAD + Glycerol 3-phosphate; catalyst: Glycerol-3-phosphate dehydrogenase [NAD(+)], cytoplasmic (Gpd1)
2. Gondoyl-CoA + Glycerol 3-phosphate => Coenzyme A + LPA(20:1(11Z)/0:0); catalyst: Glycerol-3-phosphate acyltransferase 1, mitochondrial (Gpam)
3. Transport: LPA(20:1(11Z)/0:0) [Mitochondrial Outer Membrane] => LPA(20:1(11Z)/0:0) [Endoplasmic Reticulum Membrane]
4. LPA(20:1(11Z)/0:0) + Adrenoyl-CoA => Coenzyme A + PA(20:1(11Z)/22:4(7Z,10Z,13Z,16Z)); catalyst: 1-acyl-sn-glycerol-3-phosphate acyltransferase beta (Agpat2)
5. Water + PA(20:1(11Z)/22:4(7Z,10Z,13Z,16Z)) => Phosphate + DG(20:1(11Z)/22:4(7Z,10Z,13Z,16Z)/0:0); catalyst: Phosphatidate phosphatase LPIN1 (Lpin1)
6. Nervonoyl-CoA + DG(20:1(11Z)/22:4(7Z,10Z,13Z,16Z)/0:0) => Coenzyme A + TG(20:1(11Z)/22:4(7Z,10Z,13Z,16Z)/24:1(15Z)); catalyst: Diacylglycerol O-acyltransferase 1 (Dgat1)

## Linked pathways
Glycolysis via Dihydroxyacetone phosphate

Pathway: De Novo Triacylglycerol Biosynthesis TG(20:1(11Z)/22:4(7Z,10Z,13Z,16Z)/24:1(15Z)) (SMP0067708, PW068718)